AGORA2 Erysipelotrichaceae nov ERR1022417: Cholesterol metabolism
Organism: Erysipelotrichaceae nov ERR1022417
4 reactions and 3 genes.

- Dimethylallyl diphosphate + Isopentenyl diphosphate -> Geranyl diphosphate + Diphosphate in the cytosol. Dimethylallyltranstransferase (EC 2.5.1.1), encoded by unknown genes and ERR1022417.contigs.RAST.CDS.3012.
- Geranyl diphosphate + Isopentenyl diphosphate -> Farnesyl diphosphate + Diphosphate in the cytosol. Geranyltranstransferase (EC 2.5.1.10), encoded by ERR1022417.contigs.RAST.CDS.3012 and unknown genes.
- Farnesyl diphosphate + Isopentenyl diphosphate -> 2-trans,6-trans,10-trans-geranylgeranyl diphosphate(3-) + Diphosphate in the cytosol. Farnesyltranstransferase (EC 2.5.1.29), encoded by ERR1022417.contigs.RAST.CDS.2402.
- Farnesyl diphosphate + Isopentenyl diphosphate -> Diphosphate + trans,trans,cis-Geranylgeranyl diphosphate in the cytosol. Farnesyltranstransferase (Trans, Trans, Cis-Geranylgeranyl Diphosphate-Generating) (EC 2.5.1.-), encoded by ERR1022417.contigs.RAST.CDS.2923.

Genes: ERR1022417.contigs.RAST.CDS.3012, ERR1022417.contigs.RAST.CDS.2402, ERR1022417.contigs.RAST.CDS.2923